Inositol phosphate metabolism in Klebsiella oxytoca KCTC 1686
Subsystem of AGORA2 Klebsiella oxytoca KCTC 1686, a genome-scale metabolic model of Klebsiella oxytoca KCTC 1686, version 2.01. It holds 10 reactions and 11 genes.
Reactions are grouped by the subsystem they have in other AGORA2 strains.

- H2O + 1D-myo-inositol 1-phosphate(2-) -> myo-inositol + phosphate in the cytoplasm. Myo-Inositol 1-Phosphatase (EC 3.1.3.25), encoded by g.23273.CDS.5027 or g.23273.CDS.2970.
- myo-inositol + NAD+ -> 2-Inosose + H+ + NADH in the cytoplasm. inositol 2 dehydrogenase (EC 1.1.1.18), encoded by g.23273.CDS.2168 or g.23273.CDS.2784 or g.23273.CDS.4177.
- 2-Inosose -> D-2,3-Diketo 4-deoxy-epi-inositol + H2O in the cytoplasm. 2-Inosose dehydratase (EC 4.2.1.44), encoded by g.23273.CDS.4404 or g.23273.CDS.1458.
- D-2,3-Diketo 4-deoxy-epi-inositol + H2O -> 2-deoxy-5-keto-D-gluconic acid + H+ in the cytoplasm. D-2,3-Diketo 4-deoxy-epi-inositol dehydratase (EC 3.7.1), encoded by g.23273.CDS.1712.
- 5-Deoxy glucuronic acid <-> 2-deoxy-5-keto-D-gluconic acid in the cytoplasm. 5-deoxy-glucuronate isomerase (EC 5.3.1.-) (EC 5.3.1.30), encoded by g.23273.CDS.1679.
- ATP + 2-deoxy-5-keto-D-gluconic acid -> ADP + 6-phosphonato-5-dehydro-2-deoxy-D-gluconate(3-) + H+ in the cytoplasm. 2-Deoxy-5-Keto-D-gluconate kinase (EC 2.7.1.92), encoded by g.23273.CDS.1942 and g.23273.CDS.1679.
- 6-phosphonato-5-dehydro-2-deoxy-D-gluconate(3-) -> Dihydroxyacetone phosphate + 3-oxopropanoate in the cytoplasm. 2-Deoxy-5-keto-D-gluconate 6-phosphate aldolase (EC 4.1.2.29), no gene assigned.
- D-2,3-Diketo 4-deoxy-epi-inositol + H2O -> 5-Deoxy glucuronic acid + H+ in the cytoplasm. D-2,3-Dikety 4-deoxy-epi-inisitol dehydratase (EC 3.7.1.22), encoded by g.23273.CDS.1712 or g.23273.CDS.93.
- H2O + 1D-myo-inositol 3-phosphate(2-) -> myo-inositol + phosphate in the cytoplasm. Myo-Inositol 3-Phosphatase (EC 3.1.3.25), encoded by g.23273.CDS.5027 or g.23273.CDS.2970.
- H2O + 1D-myo-inositol 4-phosphate(2-) -> myo-inositol + phosphate in the cytoplasm. Myo-Inositol 4-Phosphatase (EC 3.1.3.25), encoded by g.23273.CDS.2970 or g.23273.CDS.5027.

Genes: g.23273.CDS.4404, g.23273.CDS.1458, g.23273.CDS.1679, g.23273.CDS.1942, g.23273.CDS.1712, g.23273.CDS.93, g.23273.CDS.2168, g.23273.CDS.2784, g.23273.CDS.4177, g.23273.CDS.5027, g.23273.CDS.2970